1262932.0 (lanl/friendlyNets): Fructose and mannose metabolism
Organism: Prevotella sp. CAG:604
11 reactions and 8 genes.
The model file names no subsystems; reactions are grouped by the subsystem or pathway that their identifiers have in BiGG, VMH, KEGG or MetaCyc, so a group may be only a fragment of its pathway.

1. GDP-L-fucose:NADP+ 4-oxidoreductase (3,5-epimerizing), EC 1.1.1.271
   GDP-L-fucose + NADP <-> NADPH + H+ + GDP-4-dehydro-D-rhamnose  (cytosol)
   Genes: CDA54459.1

2. L-Rhamnose ketol-isomerase, EC 5.3.1.14
   L-Rhamnose <-> L-Rhamnulose  (cytosol)
   Genes: CDA53812.1

3. ATP:L-rhamnulose 1-phosphotransferase, EC 2.7.1.5
   L-Rhamnulose + ATP -> L-Rhamnulose 1-phosphate + ADP + H+  (cytosol)
   Genes: CDA53810.1

4. L-Rhamnulose-1-phosphate lactaldehyde-lyase, EC 4.1.2.19
   L-Rhamnulose 1-phosphate <-> L-Lactaldehyde + Glycerone-phosphate  (cytosol)
   Genes: CDA57301.1

5. L-Rhamnose ketol-isomerase, EC 5.3.1.14
   beta-L-Rhamnose <-> L-Rhamnulose  (cytosol)
   Genes: CDA53812.1

6. L-Rhamnose ketol-isomerase, EC 5.3.1.14
   alpha-L-Rhamnose <-> L-Rhamnulose  (cytosol)
   Genes: CDA53812.1

7. D-Mannose 6-phosphate 1,6-phosphomutase, EC 5.4.2.8
   D-mannose-6-phosphate <-> D-Mannose1-phosphate  (cytosol)
   Genes: CDA57597.1

8. GTP:alpha-D-mannose-1-phosphate guanylyltransferase, EC 2.7.7.13
   D-Mannose1-phosphate + GTP -> PPi + GDP-mannose  (cytosol)
   Genes: CDA54131.1 or CDA55553.1

9. GDP-mannose 4,6-hydro-lyase (GDP-4-dehydro-6-deoxy-D-mannose-forming), EC 4.2.1.47
   GDP-mannose -> H2O + GDP-4-dehydro-D-rhamnose  (cytosol)
   Genes: CDA58295.1

10. GDP:D-mannose-1-phosphate guanylyltransferase, EC 2.7.7.22
   GDP + D-Mannose1-phosphate -> Phosphate + GDP-mannose  (cytosol)
   Genes: CDA54131.1 or CDA55553.1

11. D-mannose-6-phosphate aldose-ketose-isomerase, EC 5.3.1.8
   D-mannose-6-phosphate -> 6-O-phosphonato-beta-D-fructofuranose  (cytosol)

Genes: CDA58295.1, CDA54131.1, CDA55553.1, CDA53810.1, CDA54459.1, CDA53812.1, CDA57301.1, CDA57597.1